Model Exported from COBRA Toolbox (emilpaulitz/PCM): MetaCyc:nitrogen remobilization from senescing leaves
Organism: an organism or community that the file does not name
4 reactions and 11 genes.

reaction | equation | compartment | EC | gene rule | PMID
ATP:pyruvate,phosphate phosphotransferase | Adenosine 5-triphosphate + Orthophosphate + Pyruvate → Diphosphate, Pyrophosphate + Adenosine 5-monophosphate + Phosphoenolpyruvate + H+, proton | chloroplast | 2.7.9.1 | lcl_NC_015438.3_prot_XP_010322950.1_1713 | -
L-glutamate:ferredoxin oxidoreductase (transaminating) | alpha-Ketoglutarate, 2-Oxoglutarate + Glutamine + 2 H+, proton + 2 Reduced ferredoxin → 2 Glutamate + 2 Oxidized ferredoxin | chloroplast | 1.4.7.1 | LOC101254281 or lcl_NC_015440.3_prot_XP_004234830.1_1203 or lcl_NC_015440.3_prot_XP_004234955.1_1558 or lcl_NC_015440.3_prot_XP_010318008.1_1559 or lcl_NC_015440.3_prot_XP_010318009.1_1560 | -
acetyl-CoA:oxaloacetate C-acetyltransferase (thioester-hydrolysing) | H2O, water + [FA0705] CoA 2:0 [Acetyl coenzyme A] + Oxaloacetate → CoA + H+, proton + Citrate | chloroplast | 2.3.3.1, 2.3.3.3, 2.3.3.5, 2.3.3.16 | lcl_NC_015438.3_prot_XP_004229342.1_1906 | -
citrate hydro-lyase (cis-aconitate-forming) | Citrate ⇌ H2O, water + cis-Aconitate | chloroplast | 4.2.1.3 | LOC101248455 or LOC101254008 or lcl_NC_015444.3_prot_XP_004243472.1_1553 or lcl_NC_015449.3_prot_XP_004251517.2_96 | -